165096.0 (lanl/friendlyNets): Glycolysis / Gluconeogenesis
Organism: Weissella koreensis
13 reactions and 16 genes.
The model file names no subsystems; reactions are grouped by the subsystem or pathway that their identifiers have in BiGG, VMH, KEGG or MetaCyc, so a group may be only a fragment of its pathway.

1. ATP:pyruvate 2-O-phosphotransferase, EC 2.7.1.40
   ATP + Pyruvate -> ADP + Phosphoenolpyruvate + H+  (cytosol)
   Genes: WP_006845795.1

2. 2-phospho-D-glycerate hydro-lyase (phosphoenolpyruvate-forming), EC 4.2.1.11
   2-Phospho-D-glycerate <-> H2O + Phosphoenolpyruvate  (cytosol)
   Genes: WP_006845079.1

3. D-Glyceraldehyde-3-phosphate:NAD+ oxidoreductase(phosphorylating), EC 1.2.1.12, 1.2.1.59
   Glyceraldehyde3-phosphate + NAD + Phosphate <-> 1,3-Bisphospho-D-glycerate + NADH + H+  (cytosol)
   Genes: WP_006845084.1

4. ATP:3-phospho-D-glycerate 1-phosphotransferase, EC 2.7.2.3
   ATP + 3-Phosphoglycerate <-> ADP + 1,3-Bisphospho-D-glycerate  (cytosol)
   Genes: WP_006845085.1

5. beta-D-Glucose 6-phosphate ketol-isomerase, EC 5.3.1.9
   beta-D-Glucose 6-phosphate <-> D-fructose-6-phosphate  (cytosol)
   Genes: WP_006845052.1

6. D-glyceraldehyde-3-phosphate aldose-ketose-isomerase, EC 5.3.1.1
   Glyceraldehyde3-phosphate <-> Glycerone-phosphate  (cytosol)
   Genes: WP_238530577.1

7. acetyl-CoA:enzyme N6-(dihydrolipoyl)lysine S-acetyltransferase, EC 2.3.1.12
   Dihydrolipoamide + Acetyl-CoA <-> CoA + S-Acetyldihydrolipoamide  (cytosol)
   Genes: WP_006845304.1

8. 2-(alpha-Hydroxyethyl)thiamine diphosphate:lipoamide, EC 1.2.4.1
   Lipoamide + 2-Hydroxyethyl-ThPP <-> TPP + S-Acetyldihydrolipoamide  (cytosol)
   Genes: WP_006845302.1 and WP_006845303.1

9. pyruvate:thiamin diphosphate acetaldehydetransferase (decarboxylating), EC 1.2.4.1, 2.2.1.6, 4.1.1.1
   Pyruvate + TPP + H+ -> CO2 + 2-Hydroxyethyl-ThPP  (cytosol)
   Genes: WP_006845302.1 and WP_006845303.1

10. 2-Phospho-D-glycerate 2,3-phosphomutase, EC 5.4.2.1, 5.4.2.11, 5.4.2.12
   2-Phospho-D-glycerate <-> 3-Phosphoglycerate  (cytosol)
   Genes: WP_006845893.1

11. Ethanol:NAD+ oxidoreductase, EC 1.1.1.1, 1.1.1.71
   Ethanol + NAD <-> NADH + H+ + Acetaldehyde  (cytosol)
   Genes: WP_006844884.1 or WP_006845950.1 or WP_155279816.1 or WP_155279815.1

12. alpha-D-Glucose 1-phosphate 1,6-phosphomutase, EC 5.4.2.2, 5.4.2.5
   Glucose-1-phosphate <-> D-glucose-6-phosphate  (cytosol)
   Genes: WP_013989124.1

13. D-glucose 1-epimerase, EC 5.1.3.3
   D-Glucose <-> beta-D-Glucose  (cytosol)
   Genes: WP_006845051.1

Genes: WP_006845302.1, WP_006845303.1, WP_006845795.1, WP_006845084.1, WP_006845052.1, WP_238530577.1, WP_006845304.1, WP_006845085.1, WP_006845893.1, WP_006844884.1, WP_006845950.1, WP_155279816.1, WP_155279815.1, WP_006845079.1, WP_013989124.1, WP_006845051.1